One subsystem of ecModel_batch (SysBioChalmers/EnzymeConstrained_humanModels), a genome-scale metabolic model of Homo sapiens: 292 reactions and 76 genes (part 1 of 2).

1. (arm)
   ATP + glycerol => pmet_HMR_0448  (mitochondria)
   Genes: GK5 or GK

2. (No1)
   pmet_HMR_0448 [mitochondria] + 1.6633e-07 prot_Q6ZS86 [extracellular] => ADP [mitochondria] + H+ [mitochondria] + sn-glycerol-3-phosphate [mitochondria]
   Genes: GK5

3. (arm)
   sn-glycerol-3-phosphate + acyl-CoA pool => pmet_HMR_0579  (mitochondria)
   Genes: GPAM or GPAT3 or GPAT4 or GPAT2

4. (No1)
   0.0030259 prot_Q9HCL2 [extracellular] + pmet_HMR_0579 [mitochondria] => CoA [mitochondria] + 1-acylglycerol-3P pool [mitochondria]
   Genes: GPAM

5. (arm)
   1-acylglycerol-3P pool + acyl-CoA pool => pmet_HMR_0580  (mitochondria)
   Genes: ABHD5 or AGPAT4 or MBOAT2 or AGPAT5 or AGPAT3 or AGPAT2 or MBOAT1 or LCLAT1 or AGPAT1

6. (No1)
   1.4172e-07 prot_Q8WTS1 [extracellular] + pmet_HMR_0580 [mitochondria] => CoA [mitochondria] + phosphatidate-CL pool [mitochondria]
   Genes: ABHD5

7. (arm)
   CTP + H+ + phosphatidate-CL pool => pmet_HMR_0581  (mitochondria)
   Genes: CDS2 or CDS1

8. (No1)
   pmet_HMR_0581 [mitochondria] + 3.1141e-05 prot_O95674 [extracellular] => CDP-diacylglycerol-CL pool [mitochondria] + PPi [mitochondria]
   Genes: CDS2

9. (No1)
   CDP-diacylglycerol-CL pool [mitochondria] + sn-glycerol-3-phosphate [mitochondria] + 2.3148e-05 prot_Q32NB8 [extracellular] => CMP [mitochondria] + H+ [mitochondria] + PGP-CL pool [mitochondria]
   Genes: PGS1

10. HMR_0584, EC 3.1.3.27
   H2O + PGP-CL pool => PG-CL pool + Pi  (mitochondria)

11. (No1)
   CDP-diacylglycerol-CL pool [mitochondria] + PG-CL pool [mitochondria] + 67.7507 prot_Q9UJA2 [extracellular] => CL pool [mitochondria] + CMP [mitochondria] + H+ [mitochondria]
   Genes: CRLS1

12. (No2)
   pmet_HMR_0581 [mitochondria] + 3.1141e-05 prot_Q92903 [extracellular] => CDP-diacylglycerol-CL pool [mitochondria] + PPi [mitochondria]
   Genes: CDS1

13. (No2)
   1.4172e-07 prot_Q9NRZ5 [extracellular] + pmet_HMR_0580 [mitochondria] => CoA [mitochondria] + phosphatidate-CL pool [mitochondria]
   Genes: AGPAT4

14. (No3)
   1.4172e-07 prot_Q6ZWT7 [extracellular] + pmet_HMR_0580 [mitochondria] => CoA [mitochondria] + phosphatidate-CL pool [mitochondria]
   Genes: MBOAT2

15. (No4)
   1.4172e-07 prot_Q9NUQ2 [extracellular] + pmet_HMR_0580 [mitochondria] => CoA [mitochondria] + phosphatidate-CL pool [mitochondria]
   Genes: AGPAT5

16. (No5)
   1.4172e-07 prot_Q9NRZ7 [extracellular] + pmet_HMR_0580 [mitochondria] => CoA [mitochondria] + phosphatidate-CL pool [mitochondria]
   Genes: AGPAT3

17. (No6)
   1.4172e-07 prot_O15120 [extracellular] + pmet_HMR_0580 [mitochondria] => CoA [mitochondria] + phosphatidate-CL pool [mitochondria]
   Genes: AGPAT2

18. (No7)
   1.4172e-07 prot_Q6ZNC8 [extracellular] + pmet_HMR_0580 [mitochondria] => CoA [mitochondria] + phosphatidate-CL pool [mitochondria]
   Genes: MBOAT1

19. (No8)
   1.4172e-07 prot_Q6UWP7 [extracellular] + pmet_HMR_0580 [mitochondria] => CoA [mitochondria] + phosphatidate-CL pool [mitochondria]
   Genes: LCLAT1

20. (No9)
   1.4172e-07 prot_Q99943 [extracellular] + pmet_HMR_0580 [mitochondria] => CoA [mitochondria] + phosphatidate-CL pool [mitochondria]
   Genes: AGPAT1

21. (No2)
   0.0030259 prot_Q53EU6 [extracellular] + pmet_HMR_0579 [mitochondria] => CoA [mitochondria] + 1-acylglycerol-3P pool [mitochondria]
   Genes: GPAT3

22. (No3)
   0.0030259 prot_Q86UL3 [extracellular] + pmet_HMR_0579 [mitochondria] => CoA [mitochondria] + 1-acylglycerol-3P pool [mitochondria]
   Genes: GPAT4

23. (No4)
   0.0030259 prot_Q6NUI2 [extracellular] + pmet_HMR_0579 [mitochondria] => CoA [mitochondria] + 1-acylglycerol-3P pool [mitochondria]
   Genes: GPAT2

24. (No2)
   pmet_HMR_0448 [mitochondria] + 1.6633e-07 prot_P32189 [extracellular] => ADP [mitochondria] + H+ [mitochondria] + sn-glycerol-3-phosphate [mitochondria]
   Genes: GK

25. (arm)
   ATP + glycerol => pmet_HMR_0450  (cytosol)
   Genes: GK5 or GK

26. (No1)
   1.6633e-07 prot_Q6ZS86 [extracellular] + pmet_HMR_0450 [cytosol] => ADP [cytosol] + H+ [cytosol] + sn-glycerol-3-phosphate [cytosol]
   Genes: GK5

27. (No1)
   sn-glycerol-3-phosphate [cytosol] + ubiquinone [mitochondria] + 8.3417e-06 prot_P43304 [extracellular] => DHAP [cytosol] + ubiquinol [mitochondria]
   Genes: GPD2

28. (No1)
   DHAP [cytosol] + H+ [cytosol] + NADH [cytosol] + 1.1574e-06 prot_Q8N335 [extracellular] => NAD+ [cytosol] + sn-glycerol-3-phosphate [cytosol]
   Genes: GPD1L

29. (No1)
   FAD [cytosol] + sn-glycerol-3-phosphate [cytosol] + 8.3417e-06 prot_P43304 [extracellular] => DHAP [cytosol] + FADH2 [cytosol]
   Genes: GPD2

30. Phosphatidyl-CMP: Glycerophosphate Phosphatidyltransferase (No1)
   sn-glycerol-3-phosphate [cytosol] + CDP-diacylglycerol-CL pool [cytosol] + 2.3148e-05 prot_Q32NB8 [extracellular] => CMP [cytosol] + H+ [cytosol] + PGP-CL pool [cytosol]
   Genes: PGS1

31. Phosphatidylglycerol Phosphate Phosphatase (Homo Sapiens) (No1)
   H2O [cytosol] + PGP-CL pool [cytosol] + 1.0767e-06 prot_Q8WUK0 [extracellular] => Pi [cytosol] + PG-CL pool [cytosol]
   Genes: PTPMT1

32. Cardiolipin Synthase (Homo Sapiens) (No1)
   PG-CL pool [cytosol] + CDP-diacylglycerol-CL pool [cytosol] + 67.7507 prot_Q9UJA2 [extracellular] => CL pool [cytosol] + CMP [cytosol] + H+ [cytosol]
   Genes: CRLS1

33. (No2)
   1.6633e-07 prot_P32189 [extracellular] + pmet_HMR_0450 [cytosol] => ADP [cytosol] + H+ [cytosol] + sn-glycerol-3-phosphate [cytosol]
   Genes: GK

34. (No1)
   DHAP [peroxisome] + H+ [peroxisome] + NADH [peroxisome] + 1.1574e-06 prot_Q8N335 [extracellular] => NAD+ [peroxisome] + sn-glycerol-3-phosphate [peroxisome]
   Genes: GPD1L

35. (arm)
   1-acylglycerol-3P-bile-PC pool + acyl-CoA-bile-PC pool => pmet_HMR_0594  (cytosol)
   Genes: ABHD5 or AGPAT4 or MBOAT2 or AGPAT5 or AGPAT3 or AGPAT2 or MBOAT1 or LCLAT1 or AGPAT1

36. (No1)
   1.4172e-07 prot_Q8WTS1 [extracellular] + pmet_HMR_0594 [cytosol] => CoA [cytosol] + phosphatidate-bile-PC pool [cytosol]
   Genes: ABHD5

37. (arm)
   H2O + phosphatidate-bile-PC pool => pmet_HMR_0602  (cytosol)
   Genes: PLPP1 or LPIN2 or PLPPR2 or LPIN3 or LPIN1 or PLPP2 or PLPP5 or PLPP3 or PLPP4

38. (No1)
   7.8468e-07 prot_O14494 [extracellular] + pmet_HMR_0602 [cytosol] => 1,2-diacylglycerol-bile-PC pool [cytosol] + Pi [cytosol]
   Genes: PLPP1

39. (arm)
   1,2-diacylglycerol-bile-PC pool + CDP-choline => pmet_HMR_0468  (cytosol)
   Genes: CHPT1 or CEPT1

40. (No1)
   pmet_HMR_0468 [cytosol] + 0.99562 prot_Q8WUD6 [extracellular] => bile-PC pool [cytosol] + CMP [cytosol] + H+ [cytosol]
   Genes: CHPT1

41. (No2)
   pmet_HMR_0468 [cytosol] + 0.0046975 prot_Q9Y6K0 [extracellular] => bile-PC pool [cytosol] + CMP [cytosol] + H+ [cytosol]
   Genes: CEPT1

42. (No2)
   7.8468e-07 prot_Q92539 [extracellular] + pmet_HMR_0602 [cytosol] => 1,2-diacylglycerol-bile-PC pool [cytosol] + Pi [cytosol]
   Genes: LPIN2

43. (No3)
   7.8468e-07 prot_Q96GM1 [extracellular] + pmet_HMR_0602 [cytosol] => 1,2-diacylglycerol-bile-PC pool [cytosol] + Pi [cytosol]
   Genes: PLPPR2

44. (No4)
   7.8468e-07 prot_Q9BQK8 [extracellular] + pmet_HMR_0602 [cytosol] => 1,2-diacylglycerol-bile-PC pool [cytosol] + Pi [cytosol]
   Genes: LPIN3

45. (No5)
   7.8468e-07 prot_Q14693 [extracellular] + pmet_HMR_0602 [cytosol] => 1,2-diacylglycerol-bile-PC pool [cytosol] + Pi [cytosol]
   Genes: LPIN1

46. (No6)
   7.8468e-07 prot_O43688 [extracellular] + pmet_HMR_0602 [cytosol] => 1,2-diacylglycerol-bile-PC pool [cytosol] + Pi [cytosol]
   Genes: PLPP2

47. (No7)
   7.8468e-07 prot_Q8NEB5 [extracellular] + pmet_HMR_0602 [cytosol] => 1,2-diacylglycerol-bile-PC pool [cytosol] + Pi [cytosol]
   Genes: PLPP5

48. (No8)
   7.8468e-07 prot_O14495 [extracellular] + pmet_HMR_0602 [cytosol] => 1,2-diacylglycerol-bile-PC pool [cytosol] + Pi [cytosol]
   Genes: PLPP3

49. (No9)
   7.8468e-07 prot_Q5VZY2 [extracellular] + pmet_HMR_0602 [cytosol] => 1,2-diacylglycerol-bile-PC pool [cytosol] + Pi [cytosol]
   Genes: PLPP4

50. (No2)
   1.4172e-07 prot_Q9NRZ5 [extracellular] + pmet_HMR_0594 [cytosol] => CoA [cytosol] + phosphatidate-bile-PC pool [cytosol]
   Genes: AGPAT4

51. (No3)
   1.4172e-07 prot_Q6ZWT7 [extracellular] + pmet_HMR_0594 [cytosol] => CoA [cytosol] + phosphatidate-bile-PC pool [cytosol]
   Genes: MBOAT2

52. (No4)
   1.4172e-07 prot_Q9NUQ2 [extracellular] + pmet_HMR_0594 [cytosol] => CoA [cytosol] + phosphatidate-bile-PC pool [cytosol]
   Genes: AGPAT5

53. (No5)
   1.4172e-07 prot_Q9NRZ7 [extracellular] + pmet_HMR_0594 [cytosol] => CoA [cytosol] + phosphatidate-bile-PC pool [cytosol]
   Genes: AGPAT3

54. (No6)
   1.4172e-07 prot_O15120 [extracellular] + pmet_HMR_0594 [cytosol] => CoA [cytosol] + phosphatidate-bile-PC pool [cytosol]
   Genes: AGPAT2

55. (No7)
   1.4172e-07 prot_Q6ZNC8 [extracellular] + pmet_HMR_0594 [cytosol] => CoA [cytosol] + phosphatidate-bile-PC pool [cytosol]
   Genes: MBOAT1

56. (No8)
   1.4172e-07 prot_Q6UWP7 [extracellular] + pmet_HMR_0594 [cytosol] => CoA [cytosol] + phosphatidate-bile-PC pool [cytosol]
   Genes: LCLAT1

57. (No9)
   1.4172e-07 prot_Q99943 [extracellular] + pmet_HMR_0594 [cytosol] => CoA [cytosol] + phosphatidate-bile-PC pool [cytosol]
   Genes: AGPAT1

58. (No1)
   CDP-diacylglycerol-LD-PI pool [endoplasmic reticulum] + inositol [endoplasmic reticulum] + 2.0425e-05 prot_O14735 [extracellular] => CMP [endoplasmic reticulum] + H+ [endoplasmic reticulum] + PI pool [endoplasmic reticulum]
   Genes: CDIPT

59. (No1)
   acylglycerone-phosphate [peroxisome] + Hydroxy Alkyl Chain [peroxisome] + 2.8935e-08 prot_O00116 [extracellular] => alkyl-glycerone-3-phosphate [peroxisome] + H+ [peroxisome] + fatty acid pool [peroxisome]
   Genes: AGPS

60. (No1)
   ATP + glycerone + 6.0518e-05 prot_Q3LXA3 => ADP + DHAP + H+  (extracellular)
   Genes: TKFC

61. (arm)
   H2O + PC-LD pool => pmet_HMR_8523  (Golgi apparatus)
   Genes: PLD1 or PLD3 or PLD2

62. (No1)
   0.00029869 prot_Q13393 [extracellular] + pmet_HMR_8523 [Golgi apparatus] => choline [Golgi apparatus] + H+ [Golgi apparatus] + phosphatidate-LD-PC pool [Golgi apparatus]
   Genes: PLD1

63. (No2)
   0.00029869 prot_Q8IV08 [extracellular] + pmet_HMR_8523 [Golgi apparatus] => choline [Golgi apparatus] + H+ [Golgi apparatus] + phosphatidate-LD-PC pool [Golgi apparatus]
   Genes: PLD3

64. (No3)
   0.00029869 prot_O14939 [extracellular] + pmet_HMR_8523 [Golgi apparatus] => choline [Golgi apparatus] + H+ [Golgi apparatus] + phosphatidate-LD-PC pool [Golgi apparatus]
   Genes: PLD2

65. Phosphatidate Cytidylyltransferase (arm)
   CTP + H+ + phosphatidate-LD-PI pool => pmet_CDSm  (mitochondria)
   Genes: CDS2 or CDS1

66. Phosphatidate Cytidylyltransferase (No1)
   3.1141e-05 prot_O95674 [extracellular] + pmet_CDSm [mitochondria] => PPi [mitochondria] + CDP-diacylglycerol-LD-PI pool [mitochondria]
   Genes: CDS2

67. Phosphatidate Cytidylyltransferase (No2)
   3.1141e-05 prot_Q92903 [extracellular] + pmet_CDSm [mitochondria] => PPi [mitochondria] + CDP-diacylglycerol-LD-PI pool [mitochondria]
   Genes: CDS1

68. Phosphatidylethanolamine N-Methyltransferase (No1)
   PE-LD pool [endoplasmic reticulum] + 3 SAM [endoplasmic reticulum] + 9.7012e-06 prot_Q9UBM1 [extracellular] => 3 H+ [endoplasmic reticulum] + PC-LD pool [endoplasmic reticulum] + 3 SAH [endoplasmic reticulum]
   Genes: PEMT

69. (arm)
   H2O + PC-LD pool => pmet_HMR_8525  (endoplasmic reticulum)
   Genes: PLD1 or PLD3 or PLD2

70. (No1)
   0.00029869 prot_Q13393 [extracellular] + pmet_HMR_8525 [endoplasmic reticulum] => choline [endoplasmic reticulum] + H+ [endoplasmic reticulum] + phosphatidate-LD-PC pool [endoplasmic reticulum]
   Genes: PLD1

71. (No2)
   0.00029869 prot_Q8IV08 [extracellular] + pmet_HMR_8525 [endoplasmic reticulum] => choline [endoplasmic reticulum] + H+ [endoplasmic reticulum] + phosphatidate-LD-PC pool [endoplasmic reticulum]
   Genes: PLD3

72. (No3)
   0.00029869 prot_O14939 [extracellular] + pmet_HMR_8525 [endoplasmic reticulum] => choline [endoplasmic reticulum] + H+ [endoplasmic reticulum] + phosphatidate-LD-PC pool [endoplasmic reticulum]
   Genes: PLD2

73. Phosphatidylserine Decarboxylase (No1)
   H+ [mitochondria] + PS-LD pool [mitochondria] + 0.0052083 prot_Q9UG56 [extracellular] => CO2 [mitochondria] + PE-LD pool [mitochondria]
   Genes: PISD

74. Phosphatidylethanolamine N-Methyltransferase (No1)
   PE-LD pool [mitochondria] + 3 SAM [mitochondria] + 9.7012e-06 prot_Q9UBM1 [extracellular] => 3 H+ [mitochondria] + 3 SAH [mitochondria] + PC-LD pool [mitochondria]
   Genes: PEMT

75. Choline Phosphatase (No1)
   H2O [mitochondria] + PC-LD pool [mitochondria] + 0.00029869 prot_Q13393 [extracellular] => choline [mitochondria] + H+ [mitochondria] + phosphatidate-LD-PC pool [mitochondria]
   Genes: PLD1

76. Alcohol Dehydrogenase (NADP+) (No1)
   alkyl-glycerone-3-phosphate [cytosol] + H+ [cytosol] + NADPH [cytosol] + 4.2735e-05 prot_P14550 [extracellular] => NADP+ [cytosol] + 1-Alkyl-Sn-Glycerol 3-Phosphate [cytosol]
   Genes: AKR1A1

77. HMR_7597
   alkyl-glycerone-3-phosphate + 2 H+ + NADPH + fatty acid pool => 2-acyl-1-alkyl-sn-glycero-3-phosphate + H2O + NADP+  (cytosol)

78. (arm)
   1-acylglycerol-3P pool + acyl-CoA pool => pmet_HMR_0589  (cytosol)
   Genes: ABHD5 or AGPAT4 or MBOAT2 or AGPAT5 or AGPAT3 or AGPAT2 or MBOAT1 or LCLAT1 or AGPAT1

79. (No1)
   1.4172e-07 prot_Q8WTS1 [extracellular] + pmet_HMR_0589 [cytosol] => CoA [cytosol] + phosphatidate-LD-PC pool [cytosol]
   Genes: ABHD5

80. (arm)
   H2O + phosphatidate-LD-PC pool => pmet_HMR_0597  (cytosol)
   Genes: PLPP1 or LPIN2 or PLPPR2 or LPIN3 or LPIN1 or PLPP2 or PLPP5 or PLPP3 or PLPP4

81. (No1)
   7.8468e-07 prot_O14494 [extracellular] + pmet_HMR_0597 [cytosol] => 1,2-diacylglycerol-LD-PC pool [cytosol] + Pi [cytosol]
   Genes: PLPP1

82. (arm)
   1,2-diacylglycerol-LD-PC pool + CDP-choline => pmet_HMR_0625  (cytosol)
   Genes: CHPT1 or CEPT1

83. (No1)
   0.99562 prot_Q8WUD6 [extracellular] + pmet_HMR_0625 [cytosol] => CMP [cytosol] + H+ [cytosol] + PC-LD pool [cytosol]
   Genes: CHPT1

84. (No1)
   PC-LD pool [cytosol] + serine [cytosol] + 0.00033333 prot_P48651 [extracellular] => choline [cytosol] + PS-LD pool [cytosol]
   Genes: PTDSS1

85. (arm)
   ATP + choline => pmet_HMR_0636  (cytosol)
   Genes: CHKB or CHKA

86. (No1)
   pmet_HMR_0636 [cytosol] + 3.6155e-06 prot_Q9Y259 [extracellular] => ADP [cytosol] + H+ [cytosol] + phosphocholine [cytosol]
   Genes: CHKB

87. (No1)
   CTP [cytosol] + H+ [cytosol] + phosphocholine [cytosol] + 8.3417e-06 prot_P49585 [extracellular] => CDP-choline [cytosol] + PPi [cytosol]
   Genes: PCYT1A

88. (No2)
   pmet_HMR_0636 [cytosol] + 3.6155e-06 prot_P35790 [extracellular] => ADP [cytosol] + H+ [cytosol] + phosphocholine [cytosol]
   Genes: CHKA

89. (No1)
   H+ [cytosol] + PS-LD pool [cytosol] + 0.0052083 prot_Q9UG56 [extracellular] => CO2 [cytosol] + PE-LD pool [cytosol]
   Genes: PISD

90. (No1)
   PE-LD pool [cytosol] + serine [cytosol] + 0.00033333 prot_Q9BVG9 [extracellular] => ethanolamine [cytosol] + PS-LD pool [cytosol]
   Genes: PTDSS2

91. (arm)
   ATP + ethanolamine => pmet_HMR_0648  (cytosol)
   Genes: CHKB or CHKA or ETNK1 or ETNK2

92. (No1)
   5.1071e-06 prot_Q9Y259 [extracellular] + pmet_HMR_0648 [cytosol] => ADP [cytosol] + ethanolamine-phosphate [cytosol] + H+ [cytosol]
   Genes: CHKB

93. (No1)
   CTP [cytosol] + ethanolamine-phosphate [cytosol] + H+ [cytosol] + 0.0011111 prot_Q99447 [extracellular] => CDP-ethanolamine [cytosol] + PPi [cytosol]
   Genes: PCYT2

94. (arm)
   1,2-diacylglycerol-LD-PE pool + CDP-ethanolamine => pmet_HMR_0614  (cytosol)
   Genes: CEPT1 or SELENOI

95. (No1)
   0.0046975 prot_Q9Y6K0 [extracellular] + pmet_HMR_0614 [cytosol] => CMP [cytosol] + H+ [cytosol] + PE-LD pool [cytosol]
   Genes: CEPT1

96. (arm)
   H2O + PE-LD pool => pmet_HMR_0642  (cytosol)
   Genes: PLD1 or PLD3 or PLD2

97. (No1)
   0.00029869 prot_Q13393 [extracellular] + pmet_HMR_0642 [cytosol] => ethanolamine [cytosol] + H+ [cytosol] + phosphatidate-LD-PE pool [cytosol]
   Genes: PLD1

98. (arm)
   H2O + phosphatidate-LD-PE pool => pmet_HMR_0598  (cytosol)
   Genes: PLPP1 or LPIN2 or PLPPR2 or LPIN3 or LPIN1 or PLPP2 or PLPP5 or PLPP3 or PLPP4

99. (No1)
   7.8468e-07 prot_O14494 [extracellular] + pmet_HMR_0598 [cytosol] => 1,2-diacylglycerol-LD-PE pool [cytosol] + Pi [cytosol]
   Genes: PLPP1

100. (No2)
   7.8468e-07 prot_Q92539 [extracellular] + pmet_HMR_0598 [cytosol] => 1,2-diacylglycerol-LD-PE pool [cytosol] + Pi [cytosol]
   Genes: LPIN2

101. (No3)
   7.8468e-07 prot_Q96GM1 [extracellular] + pmet_HMR_0598 [cytosol] => 1,2-diacylglycerol-LD-PE pool [cytosol] + Pi [cytosol]
   Genes: PLPPR2

102. (No4)
   7.8468e-07 prot_Q9BQK8 [extracellular] + pmet_HMR_0598 [cytosol] => 1,2-diacylglycerol-LD-PE pool [cytosol] + Pi [cytosol]
   Genes: LPIN3

103. (No5)
   7.8468e-07 prot_Q14693 [extracellular] + pmet_HMR_0598 [cytosol] => 1,2-diacylglycerol-LD-PE pool [cytosol] + Pi [cytosol]
   Genes: LPIN1

104. (No6)
   7.8468e-07 prot_O43688 [extracellular] + pmet_HMR_0598 [cytosol] => 1,2-diacylglycerol-LD-PE pool [cytosol] + Pi [cytosol]
   Genes: PLPP2

105. (No7)
   7.8468e-07 prot_Q8NEB5 [extracellular] + pmet_HMR_0598 [cytosol] => 1,2-diacylglycerol-LD-PE pool [cytosol] + Pi [cytosol]
   Genes: PLPP5

106. (No8)
   7.8468e-07 prot_O14495 [extracellular] + pmet_HMR_0598 [cytosol] => 1,2-diacylglycerol-LD-PE pool [cytosol] + Pi [cytosol]
   Genes: PLPP3

107. (No9)
   7.8468e-07 prot_Q5VZY2 [extracellular] + pmet_HMR_0598 [cytosol] => 1,2-diacylglycerol-LD-PE pool [cytosol] + Pi [cytosol]
   Genes: PLPP4

108. (No2)
   0.00029869 prot_Q8IV08 [extracellular] + pmet_HMR_0642 [cytosol] => ethanolamine [cytosol] + H+ [cytosol] + phosphatidate-LD-PE pool [cytosol]
   Genes: PLD3

109. (No3)
   0.00029869 prot_O14939 [extracellular] + pmet_HMR_0642 [cytosol] => ethanolamine [cytosol] + H+ [cytosol] + phosphatidate-LD-PE pool [cytosol]
   Genes: PLD2

110. (arm)
   H2O + PE-LD pool => pmet_HMR_0643  (cytosol)
   Genes: PLA2G12A or PLB1 or JMJD7-PLA2G4B or PLAAT3 or PLA2G6 or PLA2G4B

111. (No1)
   1.3275e-08 prot_Q9BZM1 [extracellular] + pmet_HMR_0643 [cytosol] => 1-acyl-PE pool [cytosol] + H+ [cytosol] + fatty acid pool [cytosol]
   Genes: PLA2G12A

112. (arm)
   1-acyl-PE pool + acyl-CoA pool => pmet_HMR_0644  (cytosol)
   Genes: LPCAT2 or LPCAT3 or LPCAT1 or LPCAT4

113. (No1)
   0.00038389 prot_Q7L5N7 [extracellular] + pmet_HMR_0644 [cytosol] => CoA [cytosol] + PE-LD pool [cytosol]
   Genes: LPCAT2

114. (No1)
   PE-LD pool [cytosol] + SAM [cytosol] + 9.7012e-06 prot_Q9UBM1 [extracellular] => H+ [cytosol] + PE-NME-LD pool [cytosol] + SAH [cytosol]
   Genes: PEMT

115. (No1)
   PE-NME-LD pool [cytosol] + SAM [cytosol] + 9.7012e-06 prot_Q9UBM1 [extracellular] => H+ [cytosol] + PPE-NME2-LD pool [cytosol] + SAH [cytosol]
   Genes: PEMT

116. (No1)
   PPE-NME2-LD pool [cytosol] + SAM [cytosol] + 9.7012e-06 prot_Q9UBM1 [extracellular] => H+ [cytosol] + PC-LD pool [cytosol] + SAH [cytosol]
   Genes: PEMT

117. (arm)
   H2O + PC-LD pool => pmet_HMR_0629  (cytosol)
   Genes: PLD1 or PLD3 or PLD2 or PLD6

118. (No1)
   pmet_HMR_0629 [cytosol] + 0.00029869 prot_Q13393 [extracellular] => choline [cytosol] + H+ [cytosol] + phosphatidate-LD-PC pool [cytosol]
   Genes: PLD1

119. (No2)
   pmet_HMR_0629 [cytosol] + 0.00029869 prot_Q8IV08 [extracellular] => choline [cytosol] + H+ [cytosol] + phosphatidate-LD-PC pool [cytosol]
   Genes: PLD3

120. (No3)
   pmet_HMR_0629 [cytosol] + 0.00029869 prot_O14939 [extracellular] => choline [cytosol] + H+ [cytosol] + phosphatidate-LD-PC pool [cytosol]
   Genes: PLD2

121. (No4)
   pmet_HMR_0629 [cytosol] + 2.2011e-08 prot_Q8N2A8 [extracellular] => choline [cytosol] + H+ [cytosol] + phosphatidate-LD-PC pool [cytosol]
   Genes: PLD6

122. (arm)
   H2O + PC-LD pool => pmet_HMR_0630  (cytosol)
   Genes: PLA2G12A or PLB1 or JMJD7-PLA2G4B or PLAAT3 or PLA2G6 or PLA2G4B

123. (No1)
   1.3275e-08 prot_Q9BZM1 [extracellular] + pmet_HMR_0630 [cytosol] => 2-lysolecithin pool [cytosol] + H+ [cytosol] + fatty acid pool [cytosol]
   Genes: PLA2G12A

124. (arm)
   2-lysolecithin pool + acyl-CoA pool => pmet_HMR_0632  (cytosol)
   Genes: LPCAT2 or LPCAT3 or LPCAT1 or LPCAT4

125. (No1)
   0.00038389 prot_Q7L5N7 [extracellular] + pmet_HMR_0632 [cytosol] => CoA [cytosol] + PC-LD pool [cytosol]
   Genes: LPCAT2

126. (No1)
   cholesterol [cytosol] + PC-LD pool [cytosol] + 3.3102e-06 prot_P04180 [extracellular] => 2-lysolecithin pool [cytosol] + cholesterol-ester pool [cytosol]
   Genes: LCAT

127. (arm)
   2-lysolecithin pool + H2O => pmet_HMR_0633  (cytosol)
   Genes: LYPLA2 or PNPLA6 or PLA2G15 or LYPLA1 or PNPLA8 or PLB1 or CLCF1

128. (No1)
   pmet_HMR_0633 [cytosol] + 1.5964e-07 prot_O95372 [extracellular] => H+ [cytosol] + sn-glycerol-3-PC [cytosol] + fatty acid pool [cytosol]
   Genes: LYPLA2

129. (No1)
   H2O [cytosol] + sn-glycerol-3-PC [cytosol] + 1.2626e-06 prot_Q9NPB8 [extracellular] => choline [cytosol] + H+ [cytosol] + sn-glycerol-3-phosphate [cytosol]
   Genes: GPCPD1

130. Glycerophosphocholine Phosphodiesterase (No1)
   H2O [cytosol] + sn-glycerol-3-PC [cytosol] + 1.2626e-06 prot_Q9NPB8 [extracellular] => choline [cytosol] + H+ [cytosol] + Glycerol 2-Phosphate [cytosol]
   Genes: GPCPD1

131. (No2)
   pmet_HMR_0633 [cytosol] + 4.6962e-06 prot_Q8IY17 [extracellular] => H+ [cytosol] + sn-glycerol-3-PC [cytosol] + fatty acid pool [cytosol]
   Genes: PNPLA6

132. (No3)
   1.4172e-07 prot_Q8NCC3 [extracellular] + pmet_HMR_0633 [cytosol] => H+ [cytosol] + sn-glycerol-3-PC [cytosol] + fatty acid pool [cytosol]
   Genes: PLA2G15

133. (No4)
   pmet_HMR_0633 [cytosol] + 1.5964e-07 prot_O75608 [extracellular] => H+ [cytosol] + sn-glycerol-3-PC [cytosol] + fatty acid pool [cytosol]
   Genes: LYPLA1

134. (No5)
   pmet_HMR_0633 [cytosol] + 4.6962e-06 prot_Q9NP80 [extracellular] => H+ [cytosol] + sn-glycerol-3-PC [cytosol] + fatty acid pool [cytosol]
   Genes: PNPLA8

135. (No6)
   1.3275e-08 prot_Q6P1J6 [extracellular] + pmet_HMR_0633 [cytosol] => H+ [cytosol] + sn-glycerol-3-PC [cytosol] + fatty acid pool [cytosol]
   Genes: PLB1

136. (No7)
   pmet_HMR_0633 [cytosol] + 1.3275e-08 prot_Q9UBD9 [extracellular] => H+ [cytosol] + sn-glycerol-3-PC [cytosol] + fatty acid pool [cytosol]
   Genes: CLCF1

137. (No2)
   0.00038389 prot_Q6P1A2 [extracellular] + pmet_HMR_0632 [cytosol] => CoA [cytosol] + PC-LD pool [cytosol]
   Genes: LPCAT3

138. (No3)
   0.00038389 prot_Q8NF37 [extracellular] + pmet_HMR_0632 [cytosol] => CoA [cytosol] + PC-LD pool [cytosol]
   Genes: LPCAT1

139. (No4)
   0.00038389 prot_Q643R3 [extracellular] + pmet_HMR_0632 [cytosol] => CoA [cytosol] + PC-LD pool [cytosol]
   Genes: LPCAT4

140. (No2)
   1.3275e-08 prot_Q6P1J6 [extracellular] + pmet_HMR_0630 [cytosol] => 2-lysolecithin pool [cytosol] + H+ [cytosol] + fatty acid pool [cytosol]
   Genes: PLB1

141. (No3)
   0.00025253 prot_P53816 [extracellular] + pmet_HMR_0630 [cytosol] => 2-lysolecithin pool [cytosol] + H+ [cytosol] + fatty acid pool [cytosol]
   Genes: PLAAT3

142. (No4)
   1.3275e-08 prot_O60733 [extracellular] + pmet_HMR_0630 [cytosol] => 2-lysolecithin pool [cytosol] + H+ [cytosol] + fatty acid pool [cytosol]
   Genes: PLA2G6

143. (No5)
   1.3275e-08 prot_P0C869 [extracellular] + pmet_HMR_0630 [cytosol] => 2-lysolecithin pool [cytosol] + H+ [cytosol] + fatty acid pool [cytosol]
   Genes: PLA2G4B

144. (No2)
   0.00038389 prot_Q6P1A2 [extracellular] + pmet_HMR_0644 [cytosol] => CoA [cytosol] + PE-LD pool [cytosol]
   Genes: LPCAT3

145. (No3)
   0.00038389 prot_Q8NF37 [extracellular] + pmet_HMR_0644 [cytosol] => CoA [cytosol] + PE-LD pool [cytosol]
   Genes: LPCAT1

Subsystem: Glycerophospholipid metabolism